Pathway: Novobiocin biosynthesis - Mannheimia haemolytica M42548
KEGG pathway mhx00401
Organism: Mannheimia haemolytica M42548 (Prokaryotes > Bacteria > other Gammaproteobacteria > Mannheimia)
Projected from a reference pathway through KEGG orthologs, so not all of it need apply to this organism.
Class: Metabolism > Biosynthesis of other secondary metabolites

[Reactions]
* L-Tyrosine <=> 3-(4-Hydroxyphenyl)pyruvate. L-Tyrosine + 2-Oxoglutarate <=> 3-(4-Hydroxyphenyl)pyruvate + L-Glutamate (R00734, EC 2.6.1.1, 2.6.1.9). Catalysed by aspartate aminotransferase: aspC (MHH_c20090); histidinol-phosphate aminotransferase: hisC1 (MHH_c01290), hisC2 (MHH_c21920).
* Prephenate => 3-(4-Hydroxyphenyl)pyruvate. Prephenate + NAD+ <=> 3-(4-Hydroxyphenyl)pyruvate + CO2 + NADH + H+ (R01728, EC 1.3.1.12). Catalysed by chorismate mutase / prephenate dehydrogenase: tyrA (MHH_c27440).
